A KEGG organism pathway
Organism: Paenibacillus sp. FSL H7-0357 (Prokaryotes > Bacteria > Bacilli > Paenibacillus)
Derived from the reference map by orthology, which does not show that the pathway is active here.

## Reaction sequence 1 (genes listed for only part of it)
1. L-Aspartate => 4-Phospho-L-aspartate. ATP + L-Aspartate <=> ADP + 4-Phospho-L-aspartate (R00480, EC 2.7.2.4). Catalysed by aspartate kinase: H70357_21240, H70357_25070.
2. 4-Phospho-L-aspartate => L-Aspartate 4-semialdehyde. L-Aspartate 4-semialdehyde + Orthophosphate + NADP+ <=> 4-Phospho-L-aspartate + NADPH + H+ (R02291, EC 1.2.1.11). Catalysed by aspartate-semialdehyde dehydrogenase: H70357_15495.
3. L-Aspartate 4-semialdehyde <=> L-Homoserine. L-Homoserine + NAD+ <=> L-Aspartate 4-semialdehyde + NADH + H+ (R01773, EC 1.1.1.3). Catalysed by homoserine dehydrogenase: H70357_27725. Alternatively: L-Homoserine + NADP+ <=> L-Aspartate 4-semialdehyde + NADPH + H+ (R01775, EC 1.1.1.3). Catalysed by homoserine dehydrogenase: H70357_27725.
4. L-Homoserine <=> O-Succinyl-L-homoserine. Succinyl-CoA + L-Homoserine <=> CoA + O-Succinyl-L-homoserine (R01777, EC 2.3.1.46). Catalysed by homoserine O-succinyltransferase/O-acetyltransferase: H70357_09950.
5. O-Succinyl-L-homoserine => L-Cystathionine. O-Succinyl-L-homoserine + L-Cysteine <=> L-Cystathionine + Succinate (R03260, EC 2.5.1.48). Catalysed by cystathionine gamma-synthase: H70357_09955.
6. From the product of step 3: L-Homoserine => O-Phospho-L-homoserine. ATP + L-Homoserine <=> ADP + O-Phospho-L-homoserine (R01771, EC 2.7.1.39). Catalysed by homoserine kinase: H70357_27720.
7. O-Phospho-L-homoserine => L-Cystathionine. Reaction R13363. No gene is listed for this step.
8. L-Cystathionine => L-Homocysteine. L-Cystathionine + H2O <=> L-Homocysteine + Ammonia + Pyruvate (R01286, EC 4.4.1.13). Catalysed by cysteine-S-conjugate beta-lyase: H70357_12380.
9. L-Homocysteine => L-Methionine. 5-Methyltetrahydrofolate + L-Homocysteine <=> Tetrahydrofolate + L-Methionine (R00946, EC 2.1.1.13). Catalysed by 5-methyltetrahydrofolate--homocysteine methyltransferase: H70357_20240; methionine synthase / methylenetetrahydrofolate reductase (NADH): H70357_15005. Alternatively: 5-Methyltetrahydropteroyltri-L-glutamate + L-Homocysteine <=> Tetrahydropteroyltri-L-glutamate + L-Methionine (R04405, EC 2.1.1.14). Catalysed by 5-methyltetrahydropteroyltriglutamate--homocysteine methyltransferase: H70357_25365.

## Reaction sequence 2
1. L-Serine <=> O-Acetyl-L-serine. L-Serine + Acetyl-CoA <=> O-Acetyl-L-serine + CoA (R00586, EC 2.3.1.30). Catalysed by serine O-acetyltransferase: H70357_32120.
2. O-Acetyl-L-serine + Hydrogen sulfide => L-Cysteine. O-Acetyl-L-serine + Hydrogen sulfide <=> L-Cysteine + Acetate (R00897, EC 2.5.1.47). Catalysed by cysteine synthase: H70357_00330, H70357_14365, H70357_16245.

## Reaction sequence 3 (genes listed for only part of it)
1. L-Methionine => S-Adenosyl-L-methionine. Orthophosphate + Diphosphate + S-Adenosyl-L-methionine <=> ATP + L-Methionine + H2O (R00177, EC 2.5.1.6). Catalysed by S-adenosylmethionine synthetase: H70357_32755.
2. S-Adenosyl-L-methionine => S-Adenosyl-L-homocysteine. Reaction R04858. No gene is listed for this step.
3. S-Adenosyl-L-homocysteine => L-Homocysteine. S-Adenosyl-L-homocysteine + H2O <=> Adenosine + L-Homocysteine (R00192, EC 3.13.2.1). Catalysed by adenosylhomocysteinase: H70357_26650.
4. L-Serine + L-Homocysteine => L-Cystathionine. Reaction R01290. No gene is listed for this step.

## Further reactions
S-Adenosylmethioninamine => 5'-Methylthioadenosine. S-Adenosylmethioninamine + Putrescine <=> 5'-Methylthioadenosine + Spermidine (R01920, EC 2.5.1.16). Catalysed by spermidine synthase: H70357_04425.
5'-Methylthioadenosine => 5-Methylthio-D-ribose. 5'-Methylthioadenosine + H2O <=> Adenine + 5-Methylthio-D-ribose (R01401, EC 3.2.2.9). Catalysed by adenosylhomocysteine nucleosidase: H70357_14830, H70357_24035.
5'-Methylthioadenosine => S-Methyl-5-thio-D-ribose 1-phosphate. 5'-Methylthioadenosine + Orthophosphate <=> Adenine + S-Methyl-5-thio-D-ribose 1-phosphate (R01402, EC 2.4.2.28). Catalysed by purine-nucleoside/S-methyl-5'-thioadenosine phosphorylase / adenosine deaminase: H70357_26540.
4-Methylthio-2-oxobutanoic acid <=> L-Methionine. L-Glutamine + 4-Methylthio-2-oxobutanoic acid <=> 2-Oxoglutaramate + L-Methionine (R12507, EC 2.6.1.117). Catalysed by L-glutamine---4-(methylsulfanyl)-2-oxobutanoate aminotransferase: H70357_02815.
S-Adenosyl-L-homocysteine => S-Ribosyl-L-homocysteine. S-Adenosyl-L-homocysteine + H2O <=> S-Ribosyl-L-homocysteine + Adenine (R00194, EC 3.2.2.9). Catalysed by adenosylhomocysteine nucleosidase: H70357_14830, H70357_24035.
Methanethiol => L-Methionine. O-Acetyl-L-homoserine + Methanethiol <=> L-Methionine + Acetate (R00651, EC 2.5.1.49). Catalysed by O-acetylhomoserine (thiol)-lyase: H70357_30670.
5'-Methylthioadenosine => 5'-S-Methyl-5'-thioinosine. 5'-Methylthioadenosine + H2O <=> 5'-S-Methyl-5'-thioinosine + Ammonia (R09660, EC 3.5.4.31). Catalysed by 5-methylthioadenosine/S-adenosylhomocysteine deaminase: H70357_23440, H70357_28745.
S-Inosyl-L-homocysteine => S-Adenosyl-L-homocysteine. S-Adenosyl-L-homocysteine + H2O <=> S-Inosyl-L-homocysteine + Ammonia (R00193, EC 3.5.4.28). Catalysed by 5-methylthioadenosine/S-adenosylhomocysteine deaminase: H70357_23440, H70357_28745.
L-Homoserine => O-Acetyl-L-homoserine. Acetyl-CoA + L-Homoserine <=> CoA + O-Acetyl-L-homoserine (R01776, EC 2.3.1.31). Catalysed by homoserine O-succinyltransferase/O-acetyltransferase: H70357_09950.
O-Acetyl-L-homoserine => L-Homocysteine. O-Acetyl-L-homoserine + Hydrogen sulfide <=> L-Homocysteine + Acetate (R01287, EC 2.5.1.49). Catalysed by O-acetylhomoserine (thiol)-lyase: H70357_30670.
O-Acetyl-L-homoserine => L-Homocysteine. O-Acetyl-L-homoserine + Thiosulfate + Thioredoxin + H+ <=> L-Homocysteine + Sulfite + Thioredoxin disulfide + Acetate (R02026). Catalysed by cystathionine gamma-synthase: H70357_09955; O-acetylhomoserine (thiol)-lyase: H70357_30670.
O-Acetyl-L-homoserine => L-Cystathionine. O-Acetyl-L-homoserine + L-Cysteine <=> L-Cystathionine + Acetate (R03217, EC 2.5.1.48). Catalysed by cystathionine gamma-synthase: H70357_09955.
O-Succinyl-L-homoserine => 2-Oxobutanoate. O-Succinyl-L-homoserine + H2O <=> 2-Oxobutanoate + Succinate + Ammonia (R00999, EC 2.5.1.48). Catalysed by cystathionine gamma-synthase: H70357_09955.
2-Oxobutanoate <=> (S)-2-Aminobutanoate. (S)-2-Aminobutanoate + 2-Oxoglutarate <=> 2-Oxobutanoate + L-Glutamate (R10991, EC 2.6.1.42). Catalysed by branched-chain amino acid aminotransferase: H70357_27710.
2-Oxobutanoate <=> (S)-2-Aminobutanoate. L-Alanine + 2-Oxobutanoate <=> Pyruvate + (S)-2-Aminobutanoate (R10992, EC 2.6.1.44). Catalysed by alanine-glyoxylate transaminase / (R)-3-amino-2-methylpropionate-pyruvate transaminase: H70357_02490.
O-Succinyl-L-homoserine => L-Homocysteine. O-Succinyl-L-homoserine + Hydrogen sulfide <=> L-Homocysteine + Succinate (R01288, EC 2.5.1.48). Catalysed by cystathionine gamma-synthase: H70357_09955.
L-Cysteine <=> Pyruvate. L-Cysteine + H2O <=> Hydrogen sulfide + Pyruvate + Ammonia (R00782, EC 4.4.1.13). Catalysed by cysteine-S-conjugate beta-lyase: H70357_12380.
Mercaptopyruvate => 3-Mercaptolactate. 3-Mercaptolactate + NAD+ <=> Mercaptopyruvate + NADH + H+ (R03104, EC 1.1.1.27). Catalysed by L-lactate dehydrogenase: ldh (H70357_02135), H70357_19675.
Mercaptopyruvate => Pyruvate. Mercaptopyruvate + Thioredoxin <=> Hydrogen sulfide + Pyruvate + Thioredoxin disulfide (R03105, EC 2.8.1.2). Catalysed by thiosulfate/3-mercaptopyruvate sulfurtransferase: H70357_16155.
L-Cystine => Thiocysteine. L-Cystine + H2O <=> Pyruvate + Ammonia + Thiocysteine (R02408, EC 4.4.1.13). Catalysed by cysteine-S-conjugate beta-lyase: H70357_12380.
L-Serine => Dehydroalanine. L-Serine <=> Dehydroalanine + H2O (R00590, EC 4.3.1.17). Catalysed by L-serine dehydratase: H70357_02235, H70357_02240, H70357_30105.
O-Phospho-L-serine <=> 3-Phosphonooxypyruvate. O-Phospho-L-serine + 2-Oxoglutarate <=> 3-Phosphonooxypyruvate + L-Glutamate (R04173, EC 2.6.1.52). Catalysed by phosphoserine aminotransferase: H70357_10060.
3-Phosphonooxypyruvate <=> 3-Phospho-D-glycerate. 3-Phospho-D-glycerate + NAD+ <=> 3-Phosphonooxypyruvate + NADH + H+ (R01513, EC 1.1.1.95). Catalysed by D-3-phosphoglycerate dehydrogenase / 2-oxoglutarate reductase: H70357_23805.
O-Phospho-L-serine => L-Cysteine. O-Phospho-L-serine + Hydrogen sulfide <=> L-Cysteine + Orthophosphate (R07274, EC 2.5.1.47). Catalysed by cysteine synthase: H70357_00330, H70357_14365, H70357_16245.
L-Methionine S-oxide => L-Methionine. L-Methionine + Thioredoxin disulfide + H2O <=> L-Methionine S-oxide + Thioredoxin (R02025, EC 1.8.4.14). Catalysed by L-methionine (R)-S-oxide reductase: H70357_02945.
(2R)-3-Sulfolactate <=> 3-Sulfopyruvate. (2R)-3-Sulfolactate + NAD+ <=> 3-Sulfopyruvate + NADH + H+ (R07136, EC 1.1.1.37). Catalysed by malate dehydrogenase: H70357_11235.

Name of this pathway: Cysteine and methionine metabolism - Paenibacillus sp. FSL H7-0357
KEGG pathway paeh00270
Class: Metabolism > Amino acid metabolism

Cysteine and methionine are sulfur-containing amino acids. Cysteine is synthesized from serine through different pathways in different organism groups. In bacteria and plants, cysteine is converted from serine (via acetylserine) by transfer of hydrogen sulfide. In animals, methionine-derived homocysteine is used as sulfur source and its condensation product with serine (cystathionine) is converted to cysteine. Cysteine is metabolized to pyruvate in multiple routes. Methionine is an essential amino acid, which animals cannot synthesize. In bacteria and plants, methionine is synthesized from aspartate. S-Adenosylmethionine (SAM), synthesized from methionine and ATP, is a methyl group donor in many important transfer reactions including DNA methylation for regulation of gene expression. SAM may also be used to regenerate methionine in the methionine salvage pathway.

## Modules complete in this genome
Cysteine biosynthesis, serine => cysteine (M00021)
Methionine biosynthesis, aspartate => homoserine => methionine (M00017)
